One subsystem of Path2Models BMID000000140957, a genome-scale metabolic model of Saccharopolyspora erythraea (strain NRRL 23338): 12 reactions and 27 genes.
The model assigns no subsystems; reactions are grouped by the KEGG pathway of their KEGG reaction, so a group may be only a fragment of its pathway. Arrows are two-way because the pipeline did not curate directions.

1. R07896, EC 1.3.3.6
   FADH2 + OPC4-trans-2-enoyl-CoA <=> OPC4-CoA + FAD  (intracellular)
   Genes: SACE_RS26515 [SACE_5537] or SACE_RS35580 [SACE_7372]

2. R07895, EC 2.3.1.16
   CoA + OPC6-3-ketoacyl-CoA <=> acetyl-CoA(4-) + OPC4-CoA  (intracellular)
   Genes: SACE_RS08955 [SACE_1824] or SACE_RS19380 [SACE_3994] or MetaCyc_GD36_203948_MONOMER

3. R07899, EC 2.3.1.16
   CoA + OPC4-3-ketoacyl-CoA <=> acetyl-CoA(4-) + jasmonoyl-CoA  (intracellular)
   Genes: SACE_RS08955 [SACE_1824] or SACE_RS19380 [SACE_3994] or MetaCyc_GD36_203948_MONOMER

4. R07891, EC 2.3.1.16
   CoA + OPC8-3-ketoacyl-CoA <=> acetyl-CoA(4-) + OPC6-CoA  (intracellular)
   Genes: SACE_RS08955 [SACE_1824] or SACE_RS19380 [SACE_3994] or MetaCyc_GD36_203948_MONOMER

5. R07892, EC 1.3.3.6
   FADH2 + OPC6-trans-2-enoyl-CoA <=> OPC6-CoA + FAD  (intracellular)
   Genes: SACE_RS26515 [SACE_5537] or SACE_RS35580 [SACE_7372]

6. R07888, EC 1.3.3.6
   FADH2 + OPC8-trans-2-enoyl-CoA <=> OPC8-CoA + FAD  (intracellular)
   Genes: SACE_RS26515 [SACE_5537] or SACE_RS35580 [SACE_7372]

7. R07889, EC 4.2.1.17, 4.2.1.74
   H2O + OPC8-trans-2-enoyl-CoA <=> OPC8-3-hydroxyacyl-CoA  (intracellular)
   Genes: MetaCyc_GD36_201017_MONOMER or MetaCyc_GD36_201450_MONOMER or MetaCyc_GD36_201456_MONOMER or MetaCyc_GD36_202711_MONOMER or MetaCyc_GD36_202757_MONOMER or MetaCyc_GD36_202978_MONOMER or MetaCyc_GD36_203044_MONOMER or MetaCyc_GD36_203092_MONOMER or MetaCyc_GD36_203406_MONOMER or MetaCyc_GD36_203699_MONOMER or MetaCyc_GD36_203822_MONOMER or MetaCyc_GD36_203943_MONOMER or MetaCyc_GD36_203969_MONOMER or MetaCyc_GD36_204523_MONOMER or MetaCyc_GD36_204738_MONOMER or MetaCyc_GD36_205331_MONOMER or MetaCyc_GD36_206072_MONOMER

8. R07890, EC 1.1.1.211, 1.1.1.35
   H(+) + NADH(2-) + OPC8-3-ketoacyl-CoA <=> OPC8-3-hydroxyacyl-CoA + NAD(+)  (intracellular)
   Genes: MetaCyc_GD36_200089_MONOMER or MetaCyc_GD36_202810_MONOMER or MetaCyc_GD36_203401_MONOMER or MetaCyc_GD36_203820_MONOMER or MetaCyc_GD36_205333_MONOMER

9. R07898, EC 1.1.1.211, 1.1.1.35
   H(+) + NADH(2-) + OPC4-3-ketoacyl-CoA <=> OPC4-3-hydroxyacyl-CoA + NAD(+)  (intracellular)
   Genes: MetaCyc_GD36_200089_MONOMER or MetaCyc_GD36_202810_MONOMER or MetaCyc_GD36_203401_MONOMER or MetaCyc_GD36_203820_MONOMER or MetaCyc_GD36_205333_MONOMER

10. R07897, EC 4.2.1.17, 4.2.1.74
   H2O + OPC4-trans-2-enoyl-CoA <=> OPC4-3-hydroxyacyl-CoA  (intracellular)
   Genes: MetaCyc_GD36_201017_MONOMER or MetaCyc_GD36_201450_MONOMER or MetaCyc_GD36_201456_MONOMER or MetaCyc_GD36_202711_MONOMER or MetaCyc_GD36_202757_MONOMER or MetaCyc_GD36_202978_MONOMER or MetaCyc_GD36_203044_MONOMER or MetaCyc_GD36_203092_MONOMER or MetaCyc_GD36_203406_MONOMER or MetaCyc_GD36_203699_MONOMER or MetaCyc_GD36_203822_MONOMER or MetaCyc_GD36_203943_MONOMER or MetaCyc_GD36_203969_MONOMER or MetaCyc_GD36_204523_MONOMER or MetaCyc_GD36_204738_MONOMER or MetaCyc_GD36_205331_MONOMER or MetaCyc_GD36_206072_MONOMER

11. R07894, EC 1.1.1.211, 1.1.1.35
   H(+) + NADH(2-) + OPC6-3-ketoacyl-CoA <=> OPC6-3-hydroxyacyl-CoA + NAD(+)  (intracellular)
   Genes: MetaCyc_GD36_200089_MONOMER or MetaCyc_GD36_202810_MONOMER or MetaCyc_GD36_203401_MONOMER or MetaCyc_GD36_203820_MONOMER or MetaCyc_GD36_205333_MONOMER

12. R07893, EC 4.2.1.17, 4.2.1.74
   H2O + OPC6-trans-2-enoyl-CoA <=> OPC6-3-hydroxyacyl-CoA  (intracellular)
   Genes: MetaCyc_GD36_201017_MONOMER or MetaCyc_GD36_201450_MONOMER or MetaCyc_GD36_201456_MONOMER or MetaCyc_GD36_202711_MONOMER or MetaCyc_GD36_202757_MONOMER or MetaCyc_GD36_202978_MONOMER or MetaCyc_GD36_203044_MONOMER or MetaCyc_GD36_203092_MONOMER or MetaCyc_GD36_203406_MONOMER or MetaCyc_GD36_203699_MONOMER or MetaCyc_GD36_203822_MONOMER or MetaCyc_GD36_203943_MONOMER or MetaCyc_GD36_203969_MONOMER or MetaCyc_GD36_204523_MONOMER or MetaCyc_GD36_204738_MONOMER or MetaCyc_GD36_205331_MONOMER or MetaCyc_GD36_206072_MONOMER

Subsystem: alpha-Linolenic acid metabolism